Arginine and proline metabolism in Solibacter usitatus (strain Ellin6076)
Subsystem of Path2Models BMID000000140853, a genome-scale metabolic model of Solibacter usitatus (strain Ellin6076). It holds 51 reactions and 100 genes.
The model assigns no subsystems; reactions are grouped by the KEGG pathway of their KEGG reaction, so a group may be only a fragment of its pathway. Arrows are two-way because the pipeline did not curate directions.

reaction | equation | compartment | EC | gene rule | PMID
L-Glutamate:ammonia ligase (ADP-forming) | H(+) + L-glutamine zwitterion + ADP + phosphate ⇌ NH4(+) + ATP + L-glutamate | intracellular | 6.3.1.2 | Acid_0067 or Acid_1901 or Acid_4831 or Acid_0446 or Acid_5408 or MetaCyc_GHSK_68_MONOMER or MetaCyc_GHSK_1924_MONOMER or MetaCyc_GHSK_4869_MONOMER | -
L-glutamate:NAD+ oxidoreductase (deaminating) | H2O + NAD(+) + L-glutamate ⇌ H(+) + NADH(2-) + NH4(+) + 2-oxoglutarate | intracellular | 1.4.1.2, 1.4.1.3, 1.4.1.4 | Acid_4761 or Acid_0039 or Acid_0058 or Acid_3815 or Acid_3816 or Acid_7274 or Acid_7661 | -
L-Glutamate:NADP+ oxidoreductase (deaminating) | H2O + NADP(+) + L-glutamate ⇌ H(+) + NH4(+) + 2-oxoglutarate + NADPH | intracellular | 1.4.1.13, 1.4.1.2, 1.4.1.3, 1.4.1.4 | Acid_4761 or Acid_0039 or Acid_0058 or Acid_3815 or Acid_3816 or Acid_7274 or Acid_7661 or MetaCyc_GHSK_40_MONOMER or MetaCyc_GHSK_7712_MONOMER | -
N2-Acetyl-L-ornithine:2-oxoglutarate aminotransferase | 2-oxoglutarate + N(2)-acetyl-L-ornithine zwitterion ⇌ 2-acetamido-5-oxopentanoate + L-glutamate | intracellular | 2.6.1.11 | Acid_2719 or MetaCyc_GHSK_2746_MONOMER | -
N-acetyl-L-glutamate-5-semialdehyde:NADP+ 5-oxidoreductase (phosphrylating) | H(+) + N-acetyl-L-gamma-glutamyl phosphate(3-) + NADPH ⇌ 2-acetamido-5-oxopentanoate + NADP(+) + phosphate | intracellular | 1.2.1.38 | Acid_0723 or MetaCyc_GHSK_728_MONOMER | -
(S)-1-pyrroline-5-carboxylate:NADP+ oxidoreductase | 2 H2O + (S)-1-pyrroline-5-carboxylate + NADP(+) ⇌ H(+) + NADPH + L-glutamate | intracellular | 1.5.1.12 | Acid_3538 or MetaCyc_GHSK_3569_MONOMER | -
L-Glutamine amidohydrolase | H2O + L-glutamine zwitterion ⇌ NH4(+) + L-glutamate | intracellular | 1.4.1.13, 1.4.7.1, 3.5.1.2, 3.5.1.38, 4.3.3.6, 6.3.5.4, 6.3.5.5 | Acid_0446 or Acid_5408 or Acid_0067 or Acid_1901 or Acid_4831 or MetaCyc_GHSK_294_MONOMER or MetaCyc_GHSK_1881_MONOMER or MetaCyc_GHSK_2420_MONOMER or MetaCyc_GHSK_2421_MONOMER or MetaCyc_GHSK_276_MONOMER or MetaCyc_GHSK_449_MONOMER or MetaCyc_GHSK_4140_MONOMER or MetaCyc_GHSK_4661_MONOMER or MetaCyc_GHSK_5449_MONOMER or MetaCyc_GHSK_5653_MONOMER or MetaCyc_GHSK_7712_MONOMER | -
(S)-1-pyrroline-5-carboxylate:NAD+ oxidoreductase | 2 H2O + (S)-1-pyrroline-5-carboxylate + NAD(+) ⇌ H(+) + NADH(2-) + L-glutamate | intracellular | 1.5.1.-, 1.5.1.12 | Acid_3538 | -
acetyl-CoA:L-glutamate N-acetyltransferase | H(+) + CoA + N-acetyl-L-glutamate(2-) ⇌ acetyl-CoA(4-) + L-glutamate | intracellular | 2.1.4.1, 2.3.1.1 | Acid_0725 or Acid_2748 or MetaCyc_GHSK_730_MONOMER or MetaCyc_GHSK_2775_MONOMER | -
N2-Acetyl-L-ornithine:L-glutamate N-acetyltransferase | L-ornithinium(1+) + N-acetyl-L-glutamate(2-) ⇌ N(2)-acetyl-L-ornithine zwitterion + L-glutamate | intracellular | 2.3.1.35 | Acid_2748 or Acid_2224 or MetaCyc_GHSK_2775_MONOMER | -
N2-Acetyl-L-ornithine amidohydrolase | H2O + N(2)-acetyl-L-ornithine zwitterion ⇌ L-ornithinium(1+) + acetate | intracellular | 3.5.1.14, 3.5.1.16 | Acid_2224 or Acid_2748 or MetaCyc_GHSK_2249_MONOMER | -
Carbamoyl-phosphate:L-ornithine carbamoyltransferase | H(+) + L-citrulline zwitterion + phosphate ⇌ L-ornithinium(1+) + carbamoyl phosphate(2-) | intracellular | 2.1.3.3 | Acid_2505 or MetaCyc_GHSK_2531_MONOMER | -
L-Arginine amidinohydrolase | H2O + L-argininium(1+) ⇌ L-ornithinium(1+) + urea | intracellular | 3.5.3.1 | Acid_2800 or MetaCyc_GHSK_2828_MONOMER | -
L-ornithine ammonia-lyase (cyclizing; L-proline-forming) | L-ornithinium(1+) ⇌ L-proline + NH4(+) | intracellular | 4.3.1.12 | Acid_1837 or Acid_2302 or Acid_5671 or MetaCyc_GHSK_1860_MONOMER or MetaCyc_GHSK_2327_MONOMER or MetaCyc_GHSK_5714_MONOMER | -
4-Guanidinobutanamide amidohydrolase | H2O + 4-guanidiniumylbutanamide(1+) ⇌ 4-guanidinobutanoic acid zwitterion + NH4(+) | intracellular | 3.5.1.4 | Acid_3497 or Acid_5263 or Acid_6116 or MetaCyc_GHSK_3528_MONOMER or MetaCyc_GHSK_5304_MONOMER or MetaCyc_GHSK_5373_MONOMER or MetaCyc_GHSK_6701_MONOMER or MetaCyc_GHSK_7211_MONOMER or MetaCyc_GHSK_870_MONOMER or MetaCyc_GHSK_6161_MONOMER | -
Agmatine iminohydrolase | H2O + agmatinium(2+) ⇌ N-carbamoylputrescinium(1+) + NH4(+) | intracellular | 3.5.3.12 | Acid_1556 | -
N-Carbamoylputrescine amidohydrolase | 2 H(+) + N-carbamoylputrescinium(1+) + H2O ⇌ putrescine + CO(2) + NH4(+) | intracellular | 3.5.1.53 | Acid_1555 or Acid_7663 | -
L-arginine carboxy-lyase (agmatine-forming) | H(+) + L-argininium(1+) ⇌ CO(2) + agmatinium(2+) | intracellular | 4.1.1.19 | Acid_7696 or MetaCyc_GHSK_7747_MONOMER | -
urea-1-carboxylate amidohydrolase | 3 H(+) + urea-1-carboxylate + H2O ⇌ 2 CO(2) + 2 NH4(+) | intracellular | 3.5.1.54 | Acid_0865 or MetaCyc_GHSK_62_MONOMER or MetaCyc_GHSK_63_MONOMER | -
L-Proline,2-oxoglutarate:oxygen oxidoreductase (4-hydroxylating) | CO(2) + succinate(2-) + trans-4-hydroxy-L-proline zwitterion ⇌ L-proline + 2-oxoglutarate + dioxygen | intracellular | 1.14.11.-, 1.14.11.2, 1.14.11.29 | MetaCyc_GHSK_6444_MONOMER | -
L-erythro-4-hydroxyglutamate:2-oxoglutarate aminotransferase | 2-oxoglutarate + 4-hydroxy-L-glutamate(1-) ⇌ L-glutamate + D-4-hydroxy-2-oxoglutarate | intracellular | 2.6.1.1, 2.6.1.23 | Acid_0058 or Acid_7274 | -
D-4-Hydroxy-2-oxoglutarate glyoxylate-lyase | pyruvate + glyoxylate ⇌ D-4-hydroxy-2-oxoglutarate | intracellular | 4.1.1.3, 4.1.2.14, 4.1.3.16 | Acid_6961 or Acid_5289 | -
D-Aspartate:2-oxoglutarate aminotransferase | 4-hydroxy-L-glutamate(1-) + oxaloacetate ⇌ D-4-hydroxy-2-oxoglutarate + D-aspartate(1-) | intracellular | 2.6.1.21 | Acid_0058 or Acid_7274 | -
L-Glutamate 5-semialdehyde:NAD+ oxidoreductase | H2O + L-glutamic 5-semialdehyde zwitterion + NAD(+) ⇌ 2 H(+) + NADH(2-) + L-glutamate | intracellular | 1.5.1.12 | Acid_3538 | -
N-succinyl-L-glutamate amidohydrolase | succinate(2-) + L-glutamate ⇌ N-(3-carboxylatopropanoyl)-L-glutamate(3-) + H2O | intracellular | 3.5.1.96 | MetaCyc_GHSK_5971_MONOMER | -
N-succinyl-L-glutamate 5-semialdehyde:NAD+ oxidoreductase | 2 H(+) + NADH(2-) + N-(3-carboxylatopropanoyl)-L-glutamate(3-) ⇌ N-succinyl-L-glutamic 5-semialdehyde(2-) + H2O + NAD(+) | intracellular | 1.2.1.71 | MetaCyc_GHSK_386_MONOMER or MetaCyc_GHSK_973_MONOMER or MetaCyc_GHSK_1345_MONOMER or MetaCyc_GHSK_2101_MONOMER or MetaCyc_GHSK_5129_MONOMER or MetaCyc_GHSK_6587_MONOMER | -
L-1-Pyrroline-3-hydroxy-5-carboxylate:NAD+ oxidoreductase | 2 H2O + NAD(+) + 1-pyrroline-3-hydroxy-5-carboxylate ⇌ H(+) + NADH(2-) + 4-hydroxy-L-glutamate(1-) | intracellular | 1.5.1.-, 1.5.1.12 | Acid_3538 or MetaCyc_GHSK_3569_MONOMER | -
L-1-Pyrroline-3-hydroxy-5-carboxylate:NADP+ oxidoreductase | 2 H2O + NADP(+) + 1-pyrroline-3-hydroxy-5-carboxylate ⇌ H(+) + 4-hydroxy-L-glutamate(1-) + NADPH | intracellular | 1.5.1.12 | Acid_3538 | -
L-erythro-4-Hydroxyglutamate:NAD+ oxidoreductase | H2O + L-4-hydroxyglutamate semialdehyde + NAD(+) ⇌ 2 H(+) + NADH(2-) + 4-hydroxy-L-glutamate(1-) | intracellular | 1.5.1.12, 1.5.99.8 | Acid_3538 or Acid_2007 | -
4-aminobutanal:NAD+ 1-oxidoreductase | H2O + 4-ammoniobutanal + NAD(+) ⇌ 2 H(+) + NADH(2-) + 4-aminobutanoate | intracellular | 1.2.1.-, 1.2.1.19, 1.2.1.3 | Acid_0968 or Acid_1786 or Acid_5088 | -
4-Aminobutyraldehyde:NAD+ oxidoreductase | H2O + 4-ammoniobutanal + NADP(+) ⇌ 2 H(+) + 4-aminobutanoate + NADPH | intracellular | 1.2.1.3 | Acid_0968 or Acid_1786 or Acid_5088 | -
N4-Acetylaminobutanal:NAD+ oxidoreductase | 2 H(+) + NADH(2-) + 4-acetamidobutanoate ⇌ 4-acetamidobutanal + H2O + NAD(+) | intracellular | 1.2.1.3 | Acid_0968 or Acid_1786 or Acid_5088 or MetaCyc_GHSK_386_MONOMER or MetaCyc_GHSK_973_MONOMER or MetaCyc_GHSK_1345_MONOMER or MetaCyc_GHSK_2101_MONOMER or MetaCyc_GHSK_5129_MONOMER or MetaCyc_GHSK_6587_MONOMER or MetaCyc_GHSK_1809_MONOMER | -
N-Acetylputrescine:oxygen oxidoreductase(deaminating)(flavin-containing) | H(+) + NH4(+) + 4-acetamidobutanal + hydrogen peroxide ⇌ H(+) + N-acetylputrescinium + H2O + dioxygen | intracellular | 1.4.3.4 | MetaCyc_GHSK_921_MONOMER | -
L-Arginine,NADPH:oxygen oxidoreductase (nitric-oxide-forming) | 4 H2O + 2 L-citrulline zwitterion + 2 nitric oxide + 3 NADP(+) ⇌ H(+) + 4 dioxygen + 3 NADPH + 2 L-argininium(1+) | intracellular | 1.14.13.165, 1.14.13.39 | Acid_5795 | -
2-(Nomega-L-arginino)succinate arginine-lyase (fumarate-forming) | L-argininium(1+) + fumarate(2-) ⇌ (N(omega)-L-arginino)succinate(1-) | intracellular | 4.3.2.1 | Acid_2504 or MetaCyc_GHSK_2530_MONOMER | -
L-Citrulline:L-aspartate ligase (AMP-forming) | H(+) + diphosphate(3-) + AMP + (N(omega)-L-arginino)succinate(1-) ⇌ L-citrulline zwitterion + ATP + L-aspartate(1-) | intracellular | 6.3.4.5 | Acid_4448 or MetaCyc_GHSK_4484_MONOMER | -
L-Arginine iminohydrolase | H2O + L-argininium(1+) ⇌ NH4(+) + L-citrulline zwitterion | intracellular | 3.5.3.15, 3.5.3.6 | Acid_5795 or MetaCyc_GHSK_5838_MONOMER | -
N-acetyl-L-citrulline amidohydrolase | H2O + N-acetyl-L-citrullinate ⇌ L-citrulline zwitterion + acetate | intracellular | 3.5.1.16, 3.5.1.- | Acid_2224 or MetaCyc_GHSK_2249_MONOMER | -
ATP:carbamate phosphotransferase | 2 H(+) + carbamoyl phosphate(2-) + ADP ⇌ CO(2) + NH4(+) + ATP | intracellular | 2.7.2.2 | - | -
S-adenosyl-L-methionine carboxy-lyase [(5-deoxy-5-adenosyl)(3-aminopropyl)methylsulfonium-forming] | H(+) + S-adenosyl-L-methionine ⇌ CO(2) + S-adenosylmethioninaminium | intracellular | 4.1.1.50 | - | -
S-adenosylmethioninamine:spermidine 3-aminopropyltransferase | H(+) + 5'-S-methyl-5'-thioadenosine + spermine(4+) ⇌ spermidine(3+) + S-adenosylmethioninaminium | intracellular | 2.5.1.16, 2.5.1.22 | MetaCyc_GHSK_1170_MONOMER or MetaCyc_GHSK_7322_MONOMER | -
Carbon-dioxide:ammonia ligase (ADP-forming,carbamate-phosphorylating) | 3 H(+) + carbamoyl phosphate(2-) + 2 ADP + phosphate ⇌ CO(2) + NH4(+) + H2O + 2 ATP | intracellular | 6.3.4.16 | MetaCyc_GHSK_1881_MONOMER or MetaCyc_GHSK_2420_MONOMER or MetaCyc_GHSK_2421_MONOMER | -
L-Proline:NAD+ 5-oxidoreductase | H(+) + H(+) + NADH(2-) + (S)-1-pyrroline-5-carboxylate ⇌ L-proline + NAD(+) | intracellular | 1.5.1.2, 1.5.99.8 | Acid_2007 | -
L-proline:(acceptor) oxidoreductase | H(+) + AH2 + (S)-1-pyrroline-5-carboxylate ⇌ L-proline + an oxidized electron acceptor | intracellular | 1.5.99.8 | Acid_2007 or MetaCyc_GHSK_2031_MONOMER | -
R00135 | H2O + a peptide ⇌ L-proline + a peptide | intracellular | 3.4.11.5 | Acid_6005 or Acid_6970 | -
L-Proline:NADP+ 5-oxidoreductase | 2 H(+) + (S)-1-pyrroline-5-carboxylate + NADPH ⇌ L-proline + NADP(+) | intracellular | 1.5.1.2 | Acid_2007 | -
proline racemase | D-proline zwitterion ⇌ L-proline | intracellular | 5.1.1.4 | MetaCyc_GHSK_6628_MONOMER | -
Urea:carbon-dioxide ligase (ADP-forming) | H(+) + urea-1-carboxylate + ADP + phosphate ⇌ urea + ATP + bicarbonate | intracellular | 6.3.4.6 | Acid_0866 or Acid_3428 | -
ATP:N-acetyl-L-glutamate 5-phosphotransferase | ATP + N-acetyl-L-glutamate(2-) ⇌ N-acetyl-L-gamma-glutamyl phosphate(3-) + ADP | intracellular | 2.7.2.8 | Acid_0724 or MetaCyc_GHSK_729_MONOMER | -
Creatinine amidohydrolase | creatinine + H2O ⇌ creatine zwitterion | intracellular | 3.5.2.10 | Acid_7853 | -
R03314 | H(+) + H2O + (S)-1-pyrroline-5-carboxylate ⇌ L-glutamic 5-semialdehyde zwitterion | intracellular | - | - | -